One subsystem of AGORA2 Enterococcus faecalis B1327, a genome-scale metabolic model of Enterococcus faecalis B1327, version 2.01: 18 reactions and 2 genes.

- L-alanyl-L-aspartate + H2O ⇌ L-alanine + L-aspartate in the cytosol. Hydrolysis of L-alanyl-L-aspartate (EC 3.4.11.23), encoded by QAI_RS13510 or QAI_RS07540.
- L-alanyl-L-glutamine + H2O ⇌ L-alanine + L-glutamine in the cytosol. Hydrolysis of L-alanyl-L-glutamine (EC 3.4.11.23), encoded by QAI_RS13510 or QAI_RS07540.
- L-alanyl-L-glutamate + H2O ⇌ L-alanine + L-glutamate in the cytosol. Hydrolysis of L-alanyl-L-glutamate (EC 3.4.11.23), encoded by QAI_RS13510 or QAI_RS07540.
- L-alanylglycine + H2O ⇌ L-alanine + Glycine in the cytosol. Hydrolysis of L-alanylglycine (EC 3.4.11.23), encoded by QAI_RS13510 or QAI_RS07540.
- L-alanyl-L-histidine + H2O ⇌ L-alanine + L-histidine in the cytosol. Hydrolysis of L-alanyl-L-histidine (EC 3.4.11.23), encoded by QAI_RS13510 or QAI_RS07540.
- L-alanyl-L-leucine + H2O ⇌ L-alanine + L-leucine in the cytosol. Hydrolysis of L-alanyl-L-leucine (EC 3.4.11.23), encoded by QAI_RS13510 or QAI_RS07540.
- L-alanyl-L-threonine + H2O ⇌ L-alanine + L-threonine in the cytosol. Hydrolysis of L-alanyl-L-threonine (EC 3.4.11.23), encoded by QAI_RS13510 or QAI_RS07540.
- H2O + L-methionyl-L-alanine ⇌ L-alanine + L-methionine in the cytosol. Hydrolysis of L-methionyl-L-alanine (EC 3.4.11.23), encoded by QAI_RS13510 or QAI_RS07540.
- Glycyl-L-methionine + H2O ⇌ Glycine + L-methionine in the cytosol. Hydrolysis of Glycyl-L-methionine (EC 3.4.11.23), encoded by QAI_RS13510 or QAI_RS07540.
- Glycyl-L-asparagine + H2O ⇌ L-asparagine + Glycine in the cytosol. Hydrolysis of Glycyl-L-asparagine (EC 3.4.11.23), encoded by QAI_RS13510 or QAI_RS07540.
- Glycyl-L-aspartate + H2O ⇌ L-aspartate + Glycine in the cytosol. Hydrolysis of Glycyl-L-aspartate (EC 3.4.11.23), encoded by QAI_RS13510 or QAI_RS07540.
- Glycyl-L-glutamine + H2O ⇌ L-glutamine + Glycine in the cytosol. Hydrolysis of Glycyl-L-glutamine (EC 3.4.11.23), encoded by QAI_RS13510 or QAI_RS07540.
- Glycyl-L-glutamate + H2O ⇌ L-glutamate + Glycine in the cytosol. Hydrolysis of Glycyl-L-glutamate (EC 3.4.11.23), encoded by QAI_RS13510 or QAI_RS07540.
- Glycylleucine + H2O ⇌ Glycine + L-leucine in the cytosol. Hydrolysis of Glycylleucine (EC 3.4.11.2), encoded by QAI_RS13510 or QAI_RS07540.
- Glycylphenylalanine + H2O ⇌ Glycine + L-phenylalanine in the cytosol. Hydrolysis of Glycylphenylalanine (EC 3.4.11.2), encoded by QAI_RS13510 or QAI_RS07540.
- Glycylproline + H2O ⇌ Glycine + L-proline in the cytosol. Hydrolysis of Prolylglycine (EC 3.4.13.18), encoded by QAI_RS13510 or QAI_RS07540.
- Glycyl-L-tyrosine + H2O ⇌ Glycine + L-tyrosine in the cytosol. Hydrolysis of Glycyl-L-tyrosine (EC 3.4.11.23), encoded by QAI_RS13510 or QAI_RS07540.
- Gly-Cys + H2O → L-cysteine + Glycine in the cytosol. Gly-Cys aminopeptidase, encoded by QAI_RS13510 or QAI_RS07540.

Genes: QAI_RS13510, QAI_RS07540

Subsystem: Peptide metabolism